One subsystem of modelseedpy_model_04 (C-CoMP-STC/GEM-mit1002), a genome-scale metabolic model of an organism or community that the file does not name: 4 reactions and 2 genes.
The model file names no subsystems; reactions are grouped by the subsystem or pathway that their identifiers have in BiGG, VMH, KEGG or MetaCyc, so a group may be only a fragment of its pathway.

reaction | equation | compartment | EC | gene rule | PMID
Homogentisate:oxygen 1,2-oxidoreductase (decyclizing) | O2 + Homogentisate -> H+ + 4-Maleylacetoacetate | cytosol | 1.13.11.5 | 1491 | -
4-Maleylacetoacetate cis-trans-isomerase | 4-Maleylacetoacetate <-> Fumarylacetoacetate | cytosol | 5.2.1.2 | - | -
4-fumarylacetoacetate fumarylhydrolase | H+ + Fumarate + Acetoacetate <-> H2O + Fumarylacetoacetate | cytosol | 3.7.1.2 | 1117 | -
4-hydroxyphenylpyruvate carboxy-lyase | H+ + p-hydroxyphenylpyruvate -> CO2 + 4-Hydroxyphenylacetaldehyde | cytosol | 4.1.1.80 | - | -

Genes: 1491, 1117

Subsystem: Tyrosine metabolism